A KEGG organism pathway
Organism: Corynebacterium felinum (Prokaryotes > Bacteria > Actinomycetota > Corynebacterium) (part 2 of 5)
Projected from a reference pathway through KEGG orthologs, so not all of it need apply to this organism.

[Reaction sequence 12]
7. New starting compound: UDP <=> dUDP. dUDP + Thioredoxin disulfide + H2O <=> Thioredoxin + UDP (R02018, EC 1.17.4.1). Catalysed by ribonucleoside-diphosphate reductase alpha chain: nrdE1, nrdE2; ribonucleoside-diphosphate reductase beta chain: nrdF1, nrdF2.
8. dUDP <=> dUTP. ATP + dUDP <=> ADP + dUTP (R02331, EC 2.7.4.6). Catalysed by nucleoside-diphosphate kinase: ndk.

[Reaction sequence 13 (genes listed for only part of it)]
1. Oxaloacetate + Propanoyl-CoA <=> 2-Methylcitrate. 2-Methylcitrate + CoA <=> Propanoyl-CoA + Oxaloacetate + H2O (R00931, EC 2.3.3.5). Catalysed by 2-methylcitrate synthase: prpC2.
2. 2-Methylcitrate <=> 2-Methyl-trans-aconitate. Reaction R11263. No gene is listed for this step.
3. 2-Methyl-trans-aconitate <=> (Z)-But-2-ene-1,2,3-tricarboxylate. Reaction R11264. No gene is listed for this step.
  Alternative to steps 2-3: 2-Methylcitrate <=> (Z)-But-2-ene-1,2,3-tricarboxylate. 2-Methylcitrate <=> (Z)-But-2-ene-1,2,3-tricarboxylate + H2O (R04424, EC 4.2.1.79). Catalysed by 2-methylcitrate dehydratase: prpD (CFELI_04310).
4. (Z)-But-2-ene-1,2,3-tricarboxylate <=> (2S,3R)-3-Hydroxybutane-1,2,3-tricarboxylate. (2S,3R)-3-Hydroxybutane-1,2,3-tricarboxylate <=> (Z)-But-2-ene-1,2,3-tricarboxylate + H2O (R04425, EC 4.2.1.99). Catalysed by aconitate hydratase A / 2-methylisocitrate dehydratase: acn.
5. (2S,3R)-3-Hydroxybutane-1,2,3-tricarboxylate <=> Succinate. (2S,3R)-3-Hydroxybutane-1,2,3-tricarboxylate <=> Pyruvate + Succinate (R00409, EC 4.1.3.30). Catalysed by methylisocitrate lyase: bcpA (CFELI_04315).
6. Succinate <=> Fumarate. Reaction R02164 (frdA, frdB, CFELI_01165), as in step 8 of reaction sequence 1.
7. Fumarate <=> (S)-Malate. Reaction R01082 (fumC), as in step 9 of reaction sequence 1.
8. (S)-Malate <=> Oxaloacetate. Reaction R00342 (mdh), as in step 10 of reaction sequence 1. Alternatively: Reaction R00361 (mqo), as in step 10 of reaction sequence 1.

[Reaction sequence 14]
1. Phosphoenolpyruvate + D-Erythrose 4-phosphate <=> 2-Dehydro-3-deoxy-D-arabino-heptonate 7-phosphate. Phosphoenolpyruvate + D-Erythrose 4-phosphate + H2O <=> 2-Dehydro-3-deoxy-D-arabino-heptonate 7-phosphate + Orthophosphate (R01826, EC 2.5.1.54). Catalysed by 3-deoxy-7-phosphoheptulonate synthase: aroG (CFELI_09440).
2. 2-Dehydro-3-deoxy-D-arabino-heptonate 7-phosphate <=> 3-Dehydroquinate. 2-Dehydro-3-deoxy-D-arabino-heptonate 7-phosphate <=> 3-Dehydroquinate + Orthophosphate (R03083, EC 4.2.3.4). Catalysed by 3-dehydroquinate synthase: aroB (CFELI_07510).
3. 3-Dehydroquinate <=> 3-Dehydroshikimate. 3-Dehydroquinate <=> 3-Dehydroshikimate + H2O (R03084, EC 4.2.1.10). Catalysed by 3-dehydroquinate dehydratase II: aroQ (CFELI_07505).
4. 3-Dehydroshikimate <=> Shikimate. Shikimate + NADP+ <=> 3-Dehydroshikimate + NADPH + H+ (R02413, EC 1.1.1.25). Catalysed by shikimate dehydrogenase: CFELI_04935.
5. Shikimate <=> Shikimate 3-phosphate. ATP + Shikimate <=> ADP + Shikimate 3-phosphate (R02412, EC 2.7.1.71). Catalysed by shikimate kinase: aroK (CFELI_07515).
6. Shikimate 3-phosphate <=> 5-O-(1-Carboxyvinyl)-3-phosphoshikimate. Phosphoenolpyruvate + Shikimate 3-phosphate <=> Orthophosphate + 5-O-(1-Carboxyvinyl)-3-phosphoshikimate (R03460, EC 2.5.1.19). Catalysed by 3-phosphoshikimate 1-carboxyvinyltransferase: aroA (CFELI_03250).
7. 5-O-(1-Carboxyvinyl)-3-phosphoshikimate <=> Chorismate. 5-O-(1-Carboxyvinyl)-3-phosphoshikimate <=> Chorismate + Orthophosphate (R01714, EC 4.2.3.5). Catalysed by chorismate synthase: aroC (CFELI_07520).

[Reaction sequence 15]
1. UDP <=> dUDP. Reaction R02018 (nrdE1, nrdE2, nrdF1, nrdF2), as in step 7 of reaction sequence 12.
2. dUDP <=> dUTP. Reaction R02331 (ndk), as in step 8 of reaction sequence 12.
3. dUTP <=> dUMP. dUTP + H2O <=> dUMP + Diphosphate (R02100, EC 3.6.1.23). Catalysed by dUTP diphosphatase: dut (CFELI_07885).
4. dUMP <=> dTMP. dUMP + 5,10-Methylenetetrahydrofolate <=> Dihydrofolate + dTMP (R02101, EC 2.1.1.45). Catalysed by thymidylate synthase: thyA (CFELI_03775). Alternatively: 5,10-Methylenetetrahydrofolate + dUMP + NADPH + H+ <=> Tetrahydrofolate + dTMP + NADP+ (R06613, EC 2.1.1.148). Catalysed by thymidylate synthase (FAD): thyX (CFELI_08275).
5. dTMP <=> dTDP. ATP + dTMP <=> ADP + dTDP (R02094, EC 2.7.4.9). Catalysed by dTMP kinase: tmk (CFELI_03160).
6. dTDP <=> dTTP. ATP + dTDP <=> ADP + dTTP (R02093, EC 2.7.4.6). Catalysed by nucleoside-diphosphate kinase: ndk.

[Reaction sequence 16]
1. D-Fructose 6-phosphate <=> D-Glucosamine 6-phosphate. L-Glutamine + D-Fructose 6-phosphate <=> L-Glutamate + D-Glucosamine 6-phosphate (R00768, EC 2.6.1.16). Catalysed by glutamine---fructose-6-phosphate transaminase (isomerizing): glmS (CFELI_10155).
2. D-Glucosamine 6-phosphate <=> alpha-D-Glucosamine 1-phosphate. alpha-D-Glucosamine 1-phosphate <=> D-Glucosamine 6-phosphate (R02060, EC 5.4.2.10). Catalysed by phosphoglucosamine mutase: glmM (CFELI_02280).
3. alpha-D-Glucosamine 1-phosphate <=> N-Acetyl-alpha-D-glucosamine 1-phosphate. Acetyl-CoA + alpha-D-Glucosamine 1-phosphate <=> CoA + N-Acetyl-alpha-D-glucosamine 1-phosphate (R05332, EC 2.3.1.157). Catalysed by bifunctional UDP-N-acetylglucosamine pyrophosphorylase / glucosamine-1-phosphate N-acetyltransferase: glmU (CFELI_04260).
4. N-Acetyl-alpha-D-glucosamine 1-phosphate <=> UDP-N-acetyl-alpha-D-glucosamine. UTP + N-Acetyl-alpha-D-glucosamine 1-phosphate <=> Diphosphate + UDP-N-acetyl-alpha-D-glucosamine (R00416, EC 2.7.7.23). Catalysed by bifunctional UDP-N-acetylglucosamine pyrophosphorylase / glucosamine-1-phosphate N-acetyltransferase: glmU.
5. UDP-N-acetyl-alpha-D-glucosamine <=> UDP-N-acetyl-3-(1-carboxyvinyl)-D-glucosamine. Phosphoenolpyruvate + UDP-N-acetyl-alpha-D-glucosamine <=> UDP-N-acetyl-3-(1-carboxyvinyl)-D-glucosamine + Orthophosphate (R00660, EC 2.5.1.7). Catalysed by UDP-N-acetylglucosamine 1-carboxyvinyltransferase: murA (CFELI_11485).
6. UDP-N-acetyl-3-(1-carboxyvinyl)-D-glucosamine <=> UDP-N-acetylmuramate. UDP-N-acetylmuramate + NAD+ <=> UDP-N-acetyl-3-(1-carboxyvinyl)-D-glucosamine + NADH + H+ (R03191, EC 1.3.1.98). Catalysed by UDP-N-acetylmuramate dehydrogenase: murB (CFELI_01230). Alternatively: UDP-N-acetylmuramate + NADP+ <=> UDP-N-acetyl-3-(1-carboxyvinyl)-D-glucosamine + NADPH + H+ (R03192, EC 1.3.1.98). Catalysed by UDP-N-acetylmuramate dehydrogenase: murB.

[Reaction sequence 17]
1. Chorismate <=> Anthranilate. Chorismate + Ammonia <=> Anthranilate + Pyruvate + H2O (R00985, EC 4.1.3.27). Catalysed by anthranilate synthase component I: trpE (CFELI_14250); anthranilate synthase component II: trpG (CFELI_14255). Alternatively: Chorismate + L-Glutamine <=> Anthranilate + Pyruvate + L-Glutamate (R00986, EC 4.1.3.27). Catalysed by anthranilate synthase component I: trpE; anthranilate synthase component II: trpG.
2. Anthranilate <=> N-(5-Phospho-D-ribosyl)anthranilate. N-(5-Phospho-D-ribosyl)anthranilate + Diphosphate <=> Anthranilate + 5-Phospho-alpha-D-ribose 1-diphosphate (R01073, EC 2.4.2.18). Catalysed by anthranilate phosphoribosyltransferase: trpGD (CFELI_14260).
3. N-(5-Phospho-D-ribosyl)anthranilate <=> 1-(2-Carboxyphenylamino)-1-deoxy-D-ribulose 5-phosphate (R03509, EC 5.3.1.24). Catalysed by indole-3-glycerol phosphate synthase / phosphoribosylanthranilate isomerase: trpC2 (CFELI_14265); phosphoribosyl isomerase A: hisA.
4. 1-(2-Carboxyphenylamino)-1-deoxy-D-ribulose 5-phosphate <=> Indoleglycerol phosphate. 1-(2-Carboxyphenylamino)-1-deoxy-D-ribulose 5-phosphate <=> Indoleglycerol phosphate + CO2 + H2O (R03508, EC 4.1.1.48). Catalysed by indole-3-glycerol phosphate synthase: trpC1 (CFELI_09025); indole-3-glycerol phosphate synthase / phosphoribosylanthranilate isomerase: trpC2.
5. Indoleglycerol phosphate <=> L-Tryptophan. L-Serine + Indoleglycerol phosphate <=> L-Tryptophan + D-Glyceraldehyde 3-phosphate + H2O (R02722, EC 4.2.1.20). Catalysed by tryptophan synthase alpha chain: trpA (CFELI_14275); tryptophan synthase beta chain: trpB1 (CFELI_14245), trpB2 (CFELI_14270).

[Reaction sequence 18]
1. L-Glutamate <=> N-Acetyl-L-glutamate. Acetyl-CoA + L-Glutamate <=> CoA + N-Acetyl-L-glutamate (R00259, EC 2.3.1.1). Catalysed by glutamate N-acetyltransferase / amino-acid N-acetyltransferase: argJ (CFELI_06300); N-acetylglutamate synthase: CFELI_12395.
2. N-Acetyl-L-glutamate <=> N-Acetyl-L-glutamate 5-phosphate. ATP + N-Acetyl-L-glutamate <=> ADP + N-Acetyl-L-glutamate 5-phosphate (R02649, EC 2.7.2.8). Catalysed by acetylglutamate kinase: argB (CFELI_06305).
3. N-Acetyl-L-glutamate 5-phosphate <=> N-Acetyl-L-glutamate 5-semialdehyde. N-Acetyl-L-glutamate 5-semialdehyde + Orthophosphate + NADP+ <=> N-Acetyl-L-glutamate 5-phosphate + NADPH + H+ (R03443, EC 1.2.1.38). Catalysed by N-acetyl-gamma-glutamyl-phosphate reductase: argC (CFELI_06295).
4. N-Acetyl-L-glutamate 5-semialdehyde <=> N-Acetylornithine. N-Acetylornithine + 2-Oxoglutarate <=> N-Acetyl-L-glutamate 5-semialdehyde + L-Glutamate (R02283, EC 2.6.1.11). Catalysed by acetylornithine/N-succinyldiaminopimelate aminotransferase: argD (CFELI_06310).
5. N-Acetylornithine <=> L-Ornithine. N-Acetylornithine + L-Glutamate <=> L-Ornithine + N-Acetyl-L-glutamate (R02282, EC 2.3.1.35). Catalysed by glutamate N-acetyltransferase / amino-acid N-acetyltransferase: argJ.

[Reaction sequence 19]
1. IMP <=> Xanthosine 5'-phosphate. IMP + NAD+ + H2O <=> Xanthosine 5'-phosphate + NADH + H+ (R01130, EC 1.1.1.205). Catalysed by IMP dehydrogenase: guaB1 (CFELI_02385), CFELI_02395.
2. Xanthosine 5'-phosphate <=> GMP. ATP + Xanthosine 5'-phosphate + Ammonia <=> AMP + Diphosphate + GMP (R01230, EC 6.3.5.2). Catalysed by GMP synthase (glutamine-hydrolysing): guaA1 (CFELI_02480), guaA3 (CFELI_07175). Alternatively: ATP + Xanthosine 5'-phosphate + L-Glutamine + H2O <=> AMP + Diphosphate + GMP + L-Glutamate (R01231, EC 6.3.5.2). Catalysed by GMP synthase (glutamine-hydrolysing): guaA1, guaA3.
3. GMP <=> GDP. ATP + GMP <=> ADP + GDP (R00332, EC 2.7.4.8). Catalysed by guanylate kinase: gmk (CFELI_07425).
4. GDP <=> GTP. ATP + GDP <=> ADP + GTP (R00330, EC 2.7.4.6). Catalysed by nucleoside-diphosphate kinase: ndk.

[Reaction sequence 20]
1. Pantothenate <=> D-4'-Phosphopantothenate. ATP + Pantothenate <=> ADP + D-4'-Phosphopantothenate (R03018, EC 2.7.1.33). Catalysed by type I pantothenate kinase: coaA (CFELI_04450).
2. D-4'-Phosphopantothenate <=> (R)-4'-Phosphopantothenoyl-L-cysteine. CTP + D-4'-Phosphopantothenate + L-Cysteine <=> CMP + Diphosphate + (R)-4'-Phosphopantothenoyl-L-cysteine (R04231, EC 6.3.2.5). Catalysed by phosphopantothenoylcysteine decarboxylase / phosphopantothenate---cysteine ligase: coaBC (CFELI_07415).
3. (R)-4'-Phosphopantothenoyl-L-cysteine <=> Pantetheine 4'-phosphate. (R)-4'-Phosphopantothenoyl-L-cysteine <=> Pantetheine 4'-phosphate + CO2 (R03269, EC 4.1.1.36). Catalysed by phosphopantothenoylcysteine decarboxylase / phosphopantothenate---cysteine ligase: coaBC.
4. Pantetheine 4'-phosphate <=> Dephospho-CoA. ATP + Pantetheine 4'-phosphate <=> Diphosphate + Dephospho-CoA (R03035, EC 2.7.7.3). Catalysed by pantetheine-phosphate adenylyltransferase: coaD (CFELI_05980).
5. Dephospho-CoA <=> CoA. ATP + Dephospho-CoA <=> ADP + CoA (R00130, EC 2.7.1.24). Catalysed by dephospho-CoA kinase: coaE (CFELI_06090).

[Reaction sequence 21]
1. Pimeloyl-[acyl-carrier protein] <=> 8-Amino-7-oxononanoate. Pimeloyl-[acyl-carrier protein] + L-Alanine <=> 8-Amino-7-oxononanoate + Acyl-carrier protein + CO2 (R10124, EC 2.3.1.47). Catalysed by 8-amino-7-oxononanoate synthase: bioF (CFELI_06075).
2. New starting compound: Pimeloyl-CoA <=> 8-Amino-7-oxononanoate. Pimeloyl-CoA + L-Alanine <=> 8-Amino-7-oxononanoate + CoA + CO2 (R03210, EC 2.3.1.47). Catalysed by 8-amino-7-oxononanoate synthase: bioF.
3. 8-Amino-7-oxononanoate <=> 7,8-Diaminononanoate. S-Adenosyl-L-methionine + 8-Amino-7-oxononanoate <=> S-Adenosyl-4-methylthio-2-oxobutanoate + 7,8-Diaminononanoate (R03231, EC 2.6.1.62). Catalysed by adenosylmethionine---8-amino-7-oxononanoate aminotransferase: bioA (CFELI_06445).
4. 7,8-Diaminononanoate <=> Dethiobiotin. ATP + 7,8-Diaminononanoate + CO2 <=> ADP + Orthophosphate + Dethiobiotin (R03182, EC 6.3.3.3). Catalysed by dethiobiotin synthetase: bioD1 (CFELI_06435), bioD2 (CFELI_06450).
5. Dethiobiotin <=> Biotin. Dethiobiotin + Sulfur donor + 2 S-Adenosyl-L-methionine + 2 e- + 2 H+ <=> Biotin + 2 L-Methionine + 2 5'-Deoxyadenosine (R01078, EC 2.8.1.6). Catalysed by biotin synthase: bioB (CFELI_00200).

[Reaction sequence 22]
1. Decaprenol phosphate + UDP-N-acetyl-D-glucosamine <=> GlcNAc-pyrophosphoryldecaprenol. UDP-N-acetyl-D-glucosamine + Decaprenol phosphate <=> UMP + GlcNAc-pyrophosphoryldecaprenol (R12075, EC 2.7.8.35). Catalysed by UDP-GlcNAc:undecaprenyl-phosphate/decaprenyl-phosphate GlcNAc-1-phosphate transferase: wecA (CFELI_05230).
2. GlcNAc-pyrophosphoryldecaprenol + dTDP-L-rhamnose <=> Rhamnosyl-N-acetyl-glucosaminyl-decaprenyl diphosphate. dTDP-L-rhamnose + GlcNAc-pyrophosphoryldecaprenol <=> dTDP + Rhamnosyl-N-acetyl-glucosaminyl-decaprenyl diphosphate (R12077, EC 2.4.1.289). Catalysed by N-acetylglucosaminyl-diphospho-decaprenol L-rhamnosyltransferase: wbbL (CFELI_03060).
3. Rhamnosyl-N-acetyl-glucosaminyl-decaprenyl diphosphate + UDP-alpha-D-galactofuranose <=> Glycolipid 3. UDP-alpha-D-galactofuranose + Rhamnosyl-N-acetyl-glucosaminyl-decaprenyl diphosphate <=> UDP + Glycolipid 3 (R12078, EC 2.4.1.287). Catalysed by rhamnopyranosyl-N-acetylglucosaminyl-diphospho-decaprenol beta-1,3/1,4-galactofuranosyltransferase: glfT1 (CFELI_00640).
4. Glycolipid 3 <=> Glycolipid 4. UDP-alpha-D-galactofuranose + Glycolipid 3 <=> UDP + Glycolipid 4 (R12079, EC 2.4.1.287). Catalysed by rhamnopyranosyl-N-acetylglucosaminyl-diphospho-decaprenol beta-1,3/1,4-galactofuranosyltransferase: glfT1.
5. Glycolipid 4 <=> Glycolipid 5. UDP-alpha-D-galactofuranose + Glycolipid 4 <=> UDP + Glycolipid 5 (R12080, EC 2.4.1.288). Catalysed by galactofuranosylgalactofuranosylrhamnosyl-N-acetylglucosaminyl-diphospho-decaprenol beta-1,5/1,6-galactofuranosyltransferase: glfT2 (CFELI_13190).

[Reaction sequence 23 (genes listed for only part of it)]
1. Very-long-chain acyl-CoA <=> Very-long-chain alpha-carboxyacyl-CoA. ATP + Very-long-chain acyl-CoA + HCO3- <=> ADP + Orthophosphate + Very-long-chain alpha-carboxyacyl-CoA (R13256, EC 6.4.1.-). Catalysed by acetyl-CoA/propionyl-CoA/long-chain acyl-CoA carboxylase, biotin carboxylase, biotin carboxyl carrier protein: accC (CFELI_02845); long-chain acyl-CoA carboxylase carboxyl transferase subunit: accD4 (CFELI_13110); propionyl-CoA/long-chain acyl-CoA carboxylase carboxyl transferase subunit: accD1 (CFELI_02915), accD2 (CFELI_02925); acyl-CoA carboxylase epsilon subunit: CFELI_02910.
2. New starting compound: Meromycolic acid <=> Meromycoloyl-[acp Pks13]. Reaction R13274. No gene is listed for this step.
3. Meromycoloyl-[acp Pks13] + Very-long-chain alpha-carboxyacyl-CoA + alpha,alpha-Trehalose <=> Trehalose mycolic-beta-ketoester. Meromycoloyl-[acp] + Very-long-chain alpha-carboxyacyl-CoA + alpha,alpha-Trehalose <=> Trehalose mycolic-beta-ketoester + CoA + CO2 + Acyl-carrier protein (R13275). Catalysed by polyketide synthase 13: ppsA (CFELI_13115).
4. Trehalose mycolic-beta-ketoester <=> Trehalose monomycolate. Trehalose monomycolate + NADP+ <=> Trehalose mycolic-beta-ketoester + NADPH + H+ (R13276). Catalysed by mycolic acid reductase: fabG2 (CFELI_11120).
5. Trehalose monomycolate <=> Trehalose dimycolate. 2 Trehalose monomycolate <=> alpha,alpha-Trehalose + Trehalose dimycolate (R13277, EC 2.3.1.122). Catalysed by diacylglycerol O-acyltransferase / trehalose O-mycolyltransferase / mycolyltransferase Ag85: fbpC3 (CFELI_13155).
6. From the product of step 4: Trehalose monomycolate <=> mAGP. Trehalose monomycolate + AGP <=> alpha,alpha-Trehalose + mAGP (R13278, EC 2.3.1.-). Catalysed by diacylglycerol O-acyltransferase / trehalose O-mycolyltransferase / mycolyltransferase Ag85: fbpC3.
7. From the product of step 4: Trehalose monomycolate + D-Glucose <=> Glucose monomycolate. Trehalose monomycolate + D-Glucose <=> alpha,alpha-Trehalose + Glucose monomycolate (R13280, EC 2.3.1.-). Catalysed by diacylglycerol O-acyltransferase / trehalose O-mycolyltransferase / mycolyltransferase Ag85: fbpC3.

[Reaction sequence 24]
1. IMP <=> N6-(1,2-Dicarboxyethyl)-AMP. GTP + IMP + L-Aspartate <=> GDP + Orthophosphate + N6-(1,2-Dicarboxyethyl)-AMP (R01135, EC 6.3.4.4). Catalysed by adenylosuccinate synthase: purA (CFELI_12515).
2. N6-(1,2-Dicarboxyethyl)-AMP <=> AMP. N6-(1,2-Dicarboxyethyl)-AMP <=> Fumarate + AMP (R01083, EC 4.3.2.2). Catalysed by adenylosuccinate lyase: purB.
3. AMP <=> ADP. ATP + AMP <=> 2 ADP (R00127, EC 2.7.4.3). Catalysed by adenylate kinase: adk (CFELI_02125).
4. ADP <=> ATP. ATP + NDP <=> ADP + Nucleoside triphosphate (R00331, EC 2.7.4.6). Catalysed by nucleoside-diphosphate kinase: ndk.

[Reaction sequence 25]
1. Tetrahydrofolate <=> 5,10-Methylenetetrahydrofolate. 5,10-Methylenetetrahydrofolate + Glycine + H2O <=> Tetrahydrofolate + L-Serine (R00945, EC 2.1.2.1). Catalysed by glycine hydroxymethyltransferase: glyA1 (CFELI_04485).
2. 5,10-Methylenetetrahydrofolate <=> 5,10-Methenyltetrahydrofolate. 5,10-Methylenetetrahydrofolate + NADP+ <=> 5,10-Methenyltetrahydrofolate + NADPH (R01220, EC 1.5.1.5). Catalysed by methylenetetrahydrofolate dehydrogenase (NADP+) / methenyltetrahydrofolate cyclohydrolase: folD (CFELI_02600).
3. 5,10-Methenyltetrahydrofolate <=> 10-Formyltetrahydrofolate. 5,10-Methenyltetrahydrofolate + H2O <=> 10-Formyltetrahydrofolate + H+ (R01655, EC 3.5.4.9). Catalysed by methylenetetrahydrofolate dehydrogenase (NADP+) / methenyltetrahydrofolate cyclohydrolase: folD.
4. 10-Formyltetrahydrofolate <=> Tetrahydrofolate. Tetrahydrofolate + Formate + ATP <=> ADP + Orthophosphate + 10-Formyltetrahydrofolate (R00943, EC 6.3.4.3). Catalysed by formate--tetrahydrofolate ligase: fhs (CFELI_06985).

[Reaction sequence 26 (genes listed for only part of it)]
1. L-Histidine <=> Urocanate. L-Histidine <=> Urocanate + Ammonia (R01168, EC 4.3.1.3). Catalysed by histidine ammonia-lyase: hutH (CFELI_08075).
2. Urocanate <=> 4-Imidazolone-5-propanoate. 4-Imidazolone-5-propanoate <=> Urocanate + H2O (R02914, EC 4.2.1.49). Catalysed by urocanate hydratase: hutU (CFELI_08070).
3. 4-Imidazolone-5-propanoate <=> N-Formimino-L-glutamate. 4-Imidazolone-5-propanoate + H2O <=> N-Formimino-L-glutamate (R02288, EC 3.5.2.7). Catalysed by imidazolonepropionase: hutI (CFELI_08065).
4. N-Formimino-L-glutamate <=> N-Formyl-L-glutamate. Reaction R02286. No gene is listed for this step.
5. N-Formyl-L-glutamate <=> L-Glutamate. Reaction R00525. No gene is listed for this step.
  Alternative to steps 4-5: N-Formimino-L-glutamate <=> L-Glutamate. N-Formimino-L-glutamate + H2O <=> L-Glutamate + Formamide (R02285, EC 3.5.3.8). Catalysed by formiminoglutamase: hutG (CFELI_08090).

[Reaction sequence 27]
1. alpha-D-Glucose <=> alpha-D-Glucose 6-phosphate. Reaction R01786 (nanK, glkA), as in step 1 of reaction sequence 6. Alternatively: Reaction R02189 (ppgK), as in step 1 of reaction sequence 6.
2. alpha-D-Glucose 6-phosphate <=> D-Glucose 1-phosphate. D-Glucose 1-phosphate <=> alpha-D-Glucose 6-phosphate (R00959, EC 5.4.2.2). Catalysed by phosphoglucomutase: pgm (CFELI_11440).
3. D-Glucose 1-phosphate <=> UDP-glucose. UTP + D-Glucose 1-phosphate <=> Diphosphate + UDP-glucose (R00289, EC 2.7.7.9). Catalysed by UTP--glucose-1-phosphate uridylyltransferase: gtaB (CFELI_03975).

[Reaction sequence 28]
1. Glycine + Lipoylprotein <=> [Protein]-S8-aminomethyldihydrolipoyllysine + CO2 (R03425, EC 1.4.4.2). Catalysed by glycine cleavage system P protein (glycine dehydrogenase): gcvP (CFELI_09640).
2. [Protein]-S8-aminomethyldihydrolipoyllysine + Tetrahydrofolate <=> Dihydrolipoylprotein + 5,10-Methylenetetrahydrofolate + Ammonia (R04125, EC 2.1.2.10). Catalysed by glycine cleavage system T protein (aminomethyltransferase): gcvT (CFELI_09645).
3. Dihydrolipoylprotein <=> Lipoylprotein. Dihydrolipoylprotein + NAD+ <=> Lipoylprotein + NADH + H+ (R03815, EC 1.8.1.4). Catalysed by dihydrolipoyl dehydrogenase: lpd.
4. From the substrate of step 2: Glycine + Tetrahydrofolate <=> Ammonia + 5,10-Methylenetetrahydrofolate. Glycine + Tetrahydrofolate + NAD+ <=> 5,10-Methylenetetrahydrofolate + Ammonia + CO2 + NADH + H+ (R01221, EC 1.4.1.27). Catalysed by glycine cleavage system P protein (glycine dehydrogenase): gcvP; dihydrolipoyl dehydrogenase: lpd; glycine cleavage system T protein (aminomethyltransferase): gcvT; glycine cleavage system H protein: gcvH (CFELI_09650).

[Reaction sequence 29]
1. 3-Methyl-2-oxobutanoic acid + Acetyl-CoA <=> alpha-Isopropylmalate. alpha-Isopropylmalate + CoA <=> Acetyl-CoA + 3-Methyl-2-oxobutanoic acid + H2O (R01213, EC 2.3.3.13). Catalysed by 2-isopropylmalate synthase: leuA (CFELI_00960).
2. alpha-Isopropylmalate => (2R,3S)-3-Isopropylmalate. alpha-Isopropylmalate <=> 2-Isopropylmaleate + H2O (R03968, EC 4.2.1.33). Catalysed by 3-isopropylmalate/(R)-2-methylmalate dehydratase large subunit: leuC (CFELI_05915); 3-isopropylmalate/(R)-2-methylmalate dehydratase small subunit: leuD (CFELI_05920). Then: (2R,3S)-3-Isopropylmalate <=> 2-Isopropylmaleate + H2O (R04001, EC 4.2.1.33). Catalysed by 3-isopropylmalate/(R)-2-methylmalate dehydratase large subunit: leuC; 3-isopropylmalate/(R)-2-methylmalate dehydratase small subunit: leuD.
3. (2R,3S)-3-Isopropylmalate <=> 4-Methyl-2-oxopentanoate. (2R,3S)-3-Isopropylmalate + NAD+ <=> (2S)-2-Isopropyl-3-oxosuccinate + NADH + H+ (R04426, EC 1.1.1.85). Catalysed by 3-isopropylmalate dehydrogenase: leuB (CFELI_05645). Then: 4-Methyl-2-oxopentanoate + CO2 <=> (2S)-2-Isopropyl-3-oxosuccinate (R01652). Non-enzymatic.

[Reaction sequence 30]
1. D-Glucose 1-phosphate <=> dTDP-glucose. dTTP + D-Glucose 1-phosphate <=> Diphosphate + dTDP-glucose (R02328, EC 2.7.7.24). Catalysed by glucose-1-phosphate thymidylyltransferase: rmlA (CFELI_01095).
2. dTDP-glucose <=> dTDP-4-oxo-6-deoxy-D-glucose. dTDP-glucose <=> dTDP-4-oxo-6-deoxy-D-glucose + H2O (R06513, EC 4.2.1.46). Catalysed by dTDP-glucose 4,6-dehydratase: rmlB (CFELI_01105).
3. dTDP-4-oxo-6-deoxy-D-glucose <=> dTDP-4-dehydro-beta-L-rhamnose (R06514, EC 5.1.3.13). Catalysed by dTDP-4-dehydrorhamnose 3,5-epimerase/reductase: rmlD (CFELI_01100).
4. dTDP-4-dehydro-beta-L-rhamnose <=> dTDP-L-rhamnose. dTDP-L-rhamnose + NADP+ <=> dTDP-4-dehydro-beta-L-rhamnose + NADPH + H+ (R02777, EC 1.1.1.133). Catalysed by dTDP-4-dehydrorhamnose 3,5-epimerase/reductase: rmlD.

[Reaction sequence 31]
1. Octanoyl-[acp] <=> [Lipoyl-carrier protein E2]-N6-octanoyl-L-lysine. Octanoyl-[acp] + Lipoyl-carrier protein E2 <=> [Lipoyl-carrier protein E2]-N6-octanoyl-L-lysine + Acyl-carrier protein (R12427, EC 2.3.1.181). Catalysed by lipoyl(octanoyl) transferase: lipB (CFELI_09655).
2. [Lipoyl-carrier protein E2]-N6-octanoyl-L-lysine <=> Enzyme N6-(dihydrolipoyl)lysine. [Lipoyl-carrier protein E2]-N6-octanoyl-L-lysine + [Fe-S] cluster scaffold protein carrying a [4Fe-4S]2+ cluster + 2 S-Adenosyl-L-methionine + 2 Reduced [2Fe-2S] ferredoxin + 8 H+ <=> Enzyme N6-(dihydrolipoyl)lysine + [Fe-S] cluster scaffold protein + 2 Hydrogen sulfide + 4 Fe2+ + 2 L-Methionine + 2 5'-Deoxyadenosine + 2 Oxidized [2Fe-2S] ferredoxin (R12423, EC 2.8.1.8). Catalysed by lipoyl synthase: lipA (CFELI_09660).
3. From the substrate of step 1: Octanoyl-[acp] <=> [Glycine cleavage system H]-N6-octanoyl-L-lysine. Octanoyl-[acp] + Glycine cleavage system H <=> [Glycine cleavage system H]-N6-octanoyl-L-lysine + Acyl-carrier protein (R12428, EC 2.3.1.181). Catalysed by lipoyl(octanoyl) transferase: lipB.
4. [Glycine cleavage system H]-N6-octanoyl-L-lysine <=> Dihydrolipoylprotein. [Glycine cleavage system H]-N6-octanoyl-L-lysine + [Fe-S] cluster scaffold protein carrying a [4Fe-4S]2+ cluster + 2 S-Adenosyl-L-methionine + 2 Reduced [2Fe-2S] ferredoxin + 8 H+ <=> Dihydrolipoylprotein + [Fe-S] cluster scaffold protein + 2 Hydrogen sulfide + 4 Fe2+ + 2 L-Methionine + 2 5'-Deoxyadenosine + 2 Oxidized [2Fe-2S] ferredoxin (R12424, EC 2.8.1.8). Catalysed by lipoyl synthase: lipA.

[Reaction sequence 32]
1. 3-Phospho-D-glycerate <=> 3-Phosphonooxypyruvate. 3-Phospho-D-glycerate + NAD+ <=> 3-Phosphonooxypyruvate + NADH + H+ (R01513, EC 1.1.1.95). Catalysed by D-3-phosphoglycerate dehydrogenase / 2-oxoglutarate reductase: serA (CFELI_05630).
2. 3-Phosphonooxypyruvate <=> O-Phospho-L-serine. O-Phospho-L-serine + 2-Oxoglutarate <=> 3-Phosphonooxypyruvate + L-Glutamate (R04173, EC 2.6.1.52). Catalysed by phosphoserine aminotransferase: serC (CFELI_03665).
3. O-Phospho-L-serine <=> L-Serine. O-Phospho-L-serine + H2O <=> L-Serine + Orthophosphate (R00582, EC 3.1.3.3). Catalysed by phosphoserine phosphatase: serB2 (CFELI_11350).

[Reaction sequence 33]
1. Dimethylallyl diphosphate + Isopentenyl diphosphate <=> Geranyl diphosphate. Dimethylallyl diphosphate + Isopentenyl diphosphate <=> Diphosphate + Geranyl diphosphate (R01658, EC 2.5.1.1). Catalysed by geranylgeranyl diphosphate synthase, type I: CFELI_09405.
2. Geranyl diphosphate + Isopentenyl diphosphate <=> trans,trans-Farnesyl diphosphate. Geranyl diphosphate + Isopentenyl diphosphate <=> Diphosphate + trans,trans-Farnesyl diphosphate (R02003, EC 2.5.1.10). Catalysed by geranylgeranyl diphosphate synthase, type I: CFELI_09405.
3. trans,trans-Farnesyl diphosphate + Isopentenyl diphosphate <=> Geranylgeranyl diphosphate. trans,trans-Farnesyl diphosphate + Isopentenyl diphosphate <=> Diphosphate + Geranylgeranyl diphosphate (R02061, EC 2.5.1.29). Catalysed by geranylgeranyl diphosphate synthase, type I: CFELI_09405.

[Reaction sequence 34]
1. L-Glutamate <=> L-Glutamyl 5-phosphate. ATP + L-Glutamate <=> ADP + L-Glutamyl 5-phosphate (R00239, EC 2.7.2.11). Catalysed by glutamate 5-kinase: proB (CFELI_10855).
2. L-Glutamyl 5-phosphate <=> L-Glutamate 5-semialdehyde. L-Glutamate 5-semialdehyde + Orthophosphate + NADP+ <=> L-Glutamyl 5-phosphate + NADPH + H+ (R03313, EC 1.2.1.41). Catalysed by glutamate-5-semialdehyde dehydrogenase: proA (CFELI_10845).
3. L-Glutamate 5-semialdehyde <=> (S)-1-Pyrroline-5-carboxylate. L-Glutamate 5-semialdehyde <=> (S)-1-Pyrroline-5-carboxylate + H2O (R03314). Non-enzymatic.
4. (S)-1-Pyrroline-5-carboxylate <=> L-Proline. L-Proline + NADP+ <=> (S)-1-Pyrroline-5-carboxylate + NADPH + H+ (R01251, EC 1.5.1.2). Catalysed by pyrroline-5-carboxylate reductase: proC (CFELI_01305).

[Reaction sequence 35]
1. Propanoyl-CoA <=> (S)-Methylmalonyl-CoA. ATP + Propanoyl-CoA + HCO3- <=> ADP + Orthophosphate + (S)-Methylmalonyl-CoA (R01859, EC 6.4.1.3). Catalysed by acetyl-CoA/propionyl-CoA/long-chain acyl-CoA carboxylase, biotin carboxylase, biotin carboxyl carrier protein: accC; propionyl-CoA/long-chain acyl-CoA carboxylase carboxyl transferase subunit: accD1, accD2; acyl-CoA carboxylase epsilon subunit: CFELI_02910.
2. (S)-Methylmalonyl-CoA <=> (R)-Methylmalonyl-CoA. (R)-Methylmalonyl-CoA <=> (S)-Methylmalonyl-CoA (R02765, EC 5.1.99.1). Catalysed by methylmalonyl-CoA/ethylmalonyl-CoA epimerase: CFELI_05300.
3. (R)-Methylmalonyl-CoA <=> Succinyl-CoA (R00833, EC 5.4.99.2). Catalysed by methylmalonyl-CoA mutase: mutB (CFELI_07110), mutA (CFELI_07115).

[Reaction sequence 36]
1. Carbamoyl phosphate + L-Ornithine <=> L-Citrulline. Carbamoyl phosphate + L-Ornithine <=> Orthophosphate + L-Citrulline (R01398, EC 2.1.3.3). Catalysed by ornithine carbamoyltransferase: argF (CFELI_06315).
2. L-Citrulline + L-Aspartate <=> N-(L-Arginino)succinate. ATP + L-Citrulline + L-Aspartate <=> AMP + Diphosphate + N-(L-Arginino)succinate (R01954, EC 6.3.4.5). Catalysed by argininosuccinate synthase: argG (CFELI_06325).
3. N-(L-Arginino)succinate <=> L-Arginine + Fumarate. N-(L-Arginino)succinate <=> Fumarate + L-Arginine (R01086, EC 4.3.2.1). Catalysed by argininosuccinate lyase: argH (CFELI_06330).

[Reaction sequence 37]
1. D-Fructose 6-phosphate <=> D-Mannose 6-phosphate. D-Mannose 6-phosphate <=> D-Fructose 6-phosphate (R00772, EC 5.3.1.8). Catalysed by mannose-6-phosphate isomerase: manA (CFELI_03100).
2. D-Mannose 6-phosphate <=> D-Mannose 1-phosphate (R01818, EC 5.4.2.8). Catalysed by phosphomannomutase: CFELI_02795, algC (CFELI_03090).
3. D-Mannose 1-phosphate <=> GDP-mannose. GTP + D-Mannose 1-phosphate <=> Diphosphate + GDP-mannose (R00885, EC 2.7.7.13). Catalysed by mannose-1-phosphate guanylyltransferase: hddC (CFELI_03065).

[Reaction sequence 38]
1. L-Serine <=> O-Acetyl-L-serine. L-Serine + Acetyl-CoA <=> O-Acetyl-L-serine + CoA (R00586, EC 2.3.1.30). Catalysed by serine O-acetyltransferase: cysE (CFELI_11505).
2. O-Acetyl-L-serine + Hydrogen sulfide <=> L-Cysteine. O-Acetyl-L-serine + Hydrogen sulfide <=> L-Cysteine + Acetate (R00897, EC 2.5.1.47). Catalysed by cysteine synthase: cysK (CFELI_11500).

[Reaction sequence 39]
1. Acetyl-CoA <=> Acetyl phosphate. Acetyl-CoA + Orthophosphate <=> CoA + Acetyl phosphate (R00230, EC 2.3.1.8). Catalysed by phosphate acetyltransferase: pta (CFELI_12475).
2. Acetyl phosphate <=> Acetate. ATP + Acetate <=> ADP + Acetyl phosphate (R00315, EC 2.7.2.1). Catalysed by acetate kinase: ackA (CFELI_12470).

[Reaction sequence 40]
1. Starch <=> D-Glucose 1-phosphate. Starch + Orthophosphate <=> Amylose + D-Glucose 1-phosphate (R02111, EC 2.4.1.1). Catalysed by glycogen phosphorylase: malP (CFELI_08955); 4-alpha-glucanotransferase: malQ (CFELI_10345); pullulanase: amyX (CFELI_01660).
2. D-Glucose 1-phosphate <=> D-Glucose 6-phosphate (R08639, EC 5.4.2.2). Catalysed by phosphoglucomutase: pgm.

[Reaction sequence 41]
1. L-Proline <=> (S)-1-Pyrroline-5-carboxylate. L-Proline + Quinone <=> (S)-1-Pyrroline-5-carboxylate + Hydroquinone (R01253, EC 1.5.5.2). Catalysed by RHH-type transcriptional regulator, proline utilization regulon repressor / proline dehydrogenase / delta 1-pyrroline-5-carboxylate dehydrogenase: putA (CFELI_04145).
2. (S)-1-Pyrroline-5-carboxylate <=> L-Glutamate 5-semialdehyde. L-Glutamate 5-semialdehyde <=> (S)-1-Pyrroline-5-carboxylate + H2O (R03314). Non-enzymatic.
3. L-Glutamate 5-semialdehyde <=> L-Glutamate. L-Glutamate 5-semialdehyde + NADP+ + H2O <=> L-Glutamate + NADPH + H+ (R13148, EC 1.2.1.88). Catalysed by RHH-type transcriptional regulator, proline utilization regulon repressor / proline dehydrogenase / delta 1-pyrroline-5-carboxylate dehydrogenase: putA.

[Reaction sequence 42]
1. UDP-glucose <=> UDP-alpha-D-galactose (R00291, EC 5.1.3.2). Catalysed by UDP-glucose 4-epimerase: galE (CFELI_08370).
2. UDP-alpha-D-galactose <=> UDP-alpha-D-galactofuranose (R00505, EC 5.4.99.9). Catalysed by UDP-galactopyranose mutase: glf (CFELI_13220).

[Reaction sequence 43]
1. Uroporphyrinogen III <=> Precorrin 2. 2 S-Adenosyl-L-methionine + Uroporphyrinogen III <=> 2 S-Adenosyl-L-homocysteine + Precorrin 2 (R03194, EC 2.1.1.107). Catalysed by uroporphyrin-III C-methyltransferase: sumT (CFELI_08450).
2. Precorrin 2 <=> Precorrin 3A. S-Adenosyl-L-methionine + Precorrin 2 <=> S-Adenosyl-L-homocysteine + Precorrin 3A + H+ (R03948, EC 2.1.1.130). Catalysed by precorrin-2 C20-methyltransferase / precorrin-3B C17-methyltransferase: cobJ (CFELI_06850).

The pathway described above: Metabolic pathways - Corynebacterium felinum
KEGG pathway cfeu01100
